Fatty acid biosynthesis in Listeria monocytogenes J0161
Subsystem of Path2Models BMID000000142620, a genome-scale metabolic model of Listeria monocytogenes J0161. It holds 42 reactions and 14 genes.
The model assigns no subsystems; reactions are grouped by the KEGG pathway of their KEGG reaction, so a group may be only a fragment of its pathway. Arrows are two-way because the pipeline did not curate directions.

1. Hexadecanoyl-[acyl-carrier protein]:malonyl-CoA C-acyltransferase(decarboxylating, oxoacyl- and enoyl-reducing), EC 1.3.1.9, 2.3.1.86
   H(+) + NADH(2-) + trans-Hexadec-2-enoyl-[acp] <=> NAD(+) + palmitoyl-[acyl-carrier protein]  (intracellular)
   Genes: LMOG_00925 or LMOG_00757 or LMOG_02840

2. Hexadecanoyl-[acyl-carrier protein:malonyl-CoA C-acyltransferase(decarboxylating, oxoacyl- and enoyl-reducing and thioester-hydrolysing), EC 1.3.1.10, 2.3.1.85
   H(+) + trans-Hexadec-2-enoyl-[acp] + NADPH <=> NADP(+) + palmitoyl-[acyl-carrier protein]  (intracellular)
   Genes: LMOG_02840 or LMOG_00757 or LMOG_00925

3. R07762, EC 2.3.1.179, 2.3.1.199, 2.3.1.41
   CO(2) + 3-Oxostearoyl-[acp] + holo-[acyl-carrier protein] <=> carboxyacetyl-[acyl-carrier protein] + palmitoyl-[acyl-carrier protein]  (intracellular)
   Genes: LMOG_01011

4. Acyl-[acyl-carrier-protein]:malonyl-[acyl-carrier-protein] C-acyltransferase (decarboxylating), EC 2.3.1.179, 2.3.1.180, 2.3.1.41, 2.3.1.85, 2.3.1.86
   acetyl-[acyl-carrier protein] + carboxyacetyl-[acyl-carrier protein] <=> acetoacetyl-[acyl-carrier protein] + CO(2) + holo-[acyl-carrier protein]  (intracellular)
   Genes: LMOG_01010 or LMOG_01011

5. acetyl-CoA:[acyl-carrier-protein] S-acetyltransferase, EC 2.3.1.179, 2.3.1.180, 2.3.1.38, 2.3.1.41, 2.3.1.85, 2.3.1.86
   CoA + acetyl-[acyl-carrier protein] <=> acetyl-CoA(4-) + holo-[acyl-carrier protein]  (intracellular)
   Genes: LMOG_01010

6. Tetradecanoyl-[acyl-carrier protein]:malonyl-[acyl-carrier-protein] C-acyltransferase (decarboxylating), EC 2.3.1.179, 2.3.1.180, 2.3.1.41, 2.3.1.85, 2.3.1.86
   CO(2) + 3-oxopalmitoyl-[acyl-carrier protein] + holo-[acyl-carrier protein] <=> carboxyacetyl-[acyl-carrier protein] + myristoyl-[acyl-carrier protein]  (intracellular)
   Genes: LMOG_01011

7. dodecanoyl-[acyl-carrier-protein]:malonyl-[acyl-carrier-protein] C-acyltransferase (decarboxylating), EC 2.3.1.179, 2.3.1.180, 2.3.1.41, 2.3.1.85, 2.3.1.86
   CO(2) + 3-Oxotetradecanoyl-[acp] + holo-[acyl-carrier protein] <=> carboxyacetyl-[acyl-carrier protein] + a dodecanoyl-[acp]  (intracellular)
   Genes: LMOG_01011

8. Dodecanoyl-[acyl-carrier protein]:malonyl-CoA C-acyltransferase(decarboxylating, oxoacyl- and enoyl-reducing), EC 1.3.1.9, 2.3.1.86
   H(+) + NADH(2-) + trans-Dodec-2-enoyl-[acp] <=> a dodecanoyl-[acp] + NAD(+)  (intracellular)
   Genes: LMOG_00925 or LMOG_00757 or LMOG_02840

9. Dodecanoyl-[acyl-carrier protein]: malonyl-CoA C-acyltransferase(decarboxylating, oxoacyl- and enoyl-reducing and thioester-hydrolysing), EC 1.3.1.10, 2.3.1.85
   H(+) + trans-Dodec-2-enoyl-[acp] + NADPH <=> NADP(+) + a dodecanoyl-[acp]  (intracellular)
   Genes: LMOG_02840 or LMOG_00757 or LMOG_00925

10. Butyryl-[acyl-carrier protein]:malonyl-CoA C-acyltransferase(decarboxylating, oxoacyl- and enoyl-reducing and thioester-hydrolysing), EC 1.3.1.10
   H(+) + But-2-enoyl-[acyl-carrier protein] + NADPH <=> Butyryl-[acp] + NADP(+)  (intracellular)
   Genes: LMOG_02840 or LMOG_00757 or LMOG_00925

11. Butyryl-[acyl-carrier protein]:malonyl-CoA C-acyltransferase(decarboxylating, oxoacyl- and enoyl-reducing), EC 1.3.1.9, 2.3.1.86
   H(+) + NADH(2-) + But-2-enoyl-[acyl-carrier protein] <=> Butyryl-[acp] + NAD(+)  (intracellular)
   Genes: LMOG_00925 or LMOG_00757 or LMOG_02840

12. butyryl-[acyl-carrier protein]:malonyl-[acyl-carrier-protein] C-acyltransferase (decarboxylating), EC 2.3.1.179, 2.3.1.180, 2.3.1.41, 2.3.1.85, 2.3.1.86
   CO(2) + 3-Oxohexanoyl-[acp] + holo-[acyl-carrier protein] <=> carboxyacetyl-[acyl-carrier protein] + Butyryl-[acp]  (intracellular)
   Genes: LMOG_01011

13. Decanoyl-[acyl-carrier protein]:malonyl-[acyl-carrier-protein] C-acyltransferase (decarboxylating), EC 2.3.1.179, 2.3.1.180, 2.3.1.41, 2.3.1.85, 2.3.1.86
   CO(2) + 3-Oxododecanoyl-[acp] + holo-[acyl-carrier protein] <=> decanoyl-[acyl-carrier protein] + carboxyacetyl-[acyl-carrier protein]  (intracellular)
   Genes: LMOG_01011

14. Decanoyl-[acyl-carrier protein]:malonyl-CoA C-acyltransferase(decarboxylating, oxoacyl- and enoyl-reducing), EC 1.3.1.9, 2.3.1.86
   H(+) + NADH(2-) + trans-Dec-2-enoyl-[acp] <=> decanoyl-[acyl-carrier protein] + NAD(+)  (intracellular)
   Genes: LMOG_00925 or LMOG_00757 or LMOG_02840

15. Decanoyl-[acyl-carrier protein]:malonyl-CoA C-acyltransferase(decarboxylating, oxoacyl- and enoyl-reducing and thioester-hydrolysing), EC 1.3.1.10, 2.3.1.85
   H(+) + trans-Dec-2-enoyl-[acp] + NADPH <=> decanoyl-[acyl-carrier protein] + NADP(+)  (intracellular)
   Genes: LMOG_02840 or LMOG_00757 or LMOG_00925

16. Tetradecanoyl-[acyl-carrier protein]:malonyl-CoA C-acyltransferase(decarboxylating, oxoacyl- and enoyl-reducing and thioester-hydrolysing), EC 1.3.1.10, 2.3.1.85
   H(+) + trans-Tetradec-2-enoyl-[acp] + NADPH <=> NADP(+) + myristoyl-[acyl-carrier protein]  (intracellular)
   Genes: LMOG_02840 or LMOG_00757 or LMOG_00925

17. Tetradecanoyl-[acyl-carrier protein]:malonyl-CoA C-acyltransferase(decarboxylating, oxoacyl- and enoyl-reducing), EC 1.3.1.9, 2.3.1.86
   H(+) + NADH(2-) + trans-Tetradec-2-enoyl-[acp] <=> myristoyl-[acyl-carrier protein] + NAD(+)  (intracellular)
   Genes: LMOG_00925 or LMOG_00757 or LMOG_02840

18. Octanoyl-[acyl-carrier protein]:malonyl-CoA C-acyltransferase(decarboxylating, oxoacyl- and enoyl-reducing), EC 1.3.1.9, 2.3.1.86
   H(+) + NADH(2-) + trans-Oct-2-enoyl-[acp] <=> NAD(+) + octanoyl-[acyl-carrier protein]  (intracellular)
   Genes: LMOG_00925 or LMOG_00757 or LMOG_02840

19. Hexanoyl-[acyl-carrier protein]:malonyl-CoA C-acyltransferase(decarboxylating, oxoacyl- and enoyl-reducing), EC 1.3.1.9, 2.3.1.86
   H(+) + NADH(2-) + trans-Hex-2-enoyl-[acp] <=> Hexanoyl-[acp] + NAD(+)  (intracellular)
   Genes: LMOG_00925 or LMOG_00757 or LMOG_02840

20. Hexanoyl-[acyl-carrier protein]:oxoacyl- and enoyl-reducing and thioester-hydrolysing), EC 1.3.1.10, 2.3.1.85
   H(+) + trans-Hex-2-enoyl-[acp] + NADPH <=> Hexanoyl-[acp] + NADP(+)  (intracellular)
   Genes: LMOG_02840 or LMOG_00757 or LMOG_00925

21. hexanoyl-[acyl-carrier protein]:malonyl-[acyl-carrier-protein] C-acyltransferase (decarboxylating), EC 2.3.1.179, 2.3.1.180, 2.3.1.41, 2.3.1.85, 2.3.1.86
   CO(2) + 3-Oxooctanoyl-[acp] + holo-[acyl-carrier protein] <=> carboxyacetyl-[acyl-carrier protein] + Hexanoyl-[acp]  (intracellular)
   Genes: LMOG_01011

22. Octanoyl-[acyl-carrier protein]:malonyl-[acyl-carrier-protein] C-acyltransferase (decarboxylating), EC 2.3.1.179, 2.3.1.180, 2.3.1.41, 2.3.1.85, 2.3.1.86
   CO(2) + 3-Oxodecanoyl-[acp] + holo-[acyl-carrier protein] <=> carboxyacetyl-[acyl-carrier protein] + octanoyl-[acyl-carrier protein]  (intracellular)
   Genes: LMOG_01011

23. Malonyl-CoA:[acyl-carrier-protein] S-malonyltransferase, EC 2.3.1.0, 2.3.1.39, 2.3.1.85, 2.3.1.86
   CoA + carboxyacetyl-[acyl-carrier protein] <=> malonyl-CoA(5-) + holo-[acyl-carrier protein]  (intracellular)
   Genes: LMOG_01432

24. Acetyl-CoA:carbon-dioxide ligase (ADP-forming), EC 6.4.1.2
   H(+) + malonyl-CoA(5-) + ADP + phosphate <=> acetyl-CoA(4-) + ATP + bicarbonate  (intracellular)
   Genes: LMOG_00121 or LMOG_00122 or LMOG_00350 or LMOG_00351

25. Octanoyl-[acyl-carrier protein]:malonyl-CoA C-acyltransferase(decarboxylating, oxoacyl- and enoyl-reducing and thioester-hydrolysing), EC 1.3.1.10, 2.3.1.85
   H(+) + trans-Oct-2-enoyl-[acp] + NADPH <=> NADP(+) + octanoyl-[acyl-carrier protein]  (intracellular)
   Genes: LMOG_02840 or LMOG_00757 or LMOG_00925

26. R07763, EC 1.1.1.100
   H(+) + 3-Oxostearoyl-[acp] + NADPH <=> 3-Hydroxyoctadecanoyl-[acp] + NADP(+)  (intracellular)
   Genes: LMOG_00309 or LMOG_01433 or LMOG_01676

27. R07764, EC 4.2.1.134
   H2O + (2E)-Octadecenoyl-[acp] <=> 3-Hydroxyoctadecanoyl-[acp]  (intracellular)
   Genes: LMOG_02336

28. (3R)-3-Hydroxypalmitoyl-[acyl-carrier-protein]:NADP+ oxidoreductase, EC 1.1.1.100, 2.3.1.85, 2.3.1.86
   H(+) + 3-oxopalmitoyl-[acyl-carrier protein] + NADPH <=> (3R)-3-Hydroxypalmitoyl-[acyl-carrier protein] + NADP(+)  (intracellular)
   Genes: LMOG_00309 or LMOG_01433 or LMOG_01676

29. (3R)-3-Hydroxypalmitoyl-[acyl-carrier-protein] hydro-lyase, EC 2.3.1.85, 2.3.1.86, 4.2.1.59, 4.2.1.61
   H2O + trans-Hexadec-2-enoyl-[acp] <=> (3R)-3-Hydroxypalmitoyl-[acyl-carrier protein]  (intracellular)
   Genes: LMOG_02336

30. (3R)-3-Hydroxytetradecanoyl-[acyl-carrier-protein]:NADP+ oxidoreductase, EC 1.1.1.100, 2.3.1.85, 2.3.1.86
   H(+) + 3-Oxotetradecanoyl-[acp] + NADPH <=> (3R)-3-Hydroxytetradecanoyl-[acyl-carrier protein] + NADP(+)  (intracellular)
   Genes: LMOG_00309 or LMOG_01433 or LMOG_01676

31. (3R)-3-Hydroxypalmitoyl-[acyl-carrier-protein] hydro-lyase, EC 2.3.1.85, 2.3.1.86, 4.2.1.59, 4.2.1.61
   H2O + trans-Tetradec-2-enoyl-[acp] <=> (3R)-3-Hydroxytetradecanoyl-[acyl-carrier protein]  (intracellular)
   Genes: LMOG_02336

32. (3R)-3-Hydroxydodecanoyl-[acyl-carrier-protein]:NADP+ oxidoreductase, EC 1.1.1.100, 2.3.1.85, 2.3.1.86
   H(+) + 3-Oxododecanoyl-[acp] + NADPH <=> (R)-3-Hydroxydodecanoyl-[acp] + NADP(+)  (intracellular)
   Genes: LMOG_00309 or LMOG_01433 or LMOG_01676

33. (3R)-3-Hydroxybutanoyl-[acyl-carrier-protein] hydro-lyase, EC 2.3.1.85, 2.3.1.86, 4.2.1.58, 4.2.1.59, 4.2.1.60, 4.2.1.61
   H2O + trans-Dodec-2-enoyl-[acp] <=> (R)-3-Hydroxydodecanoyl-[acp]  (intracellular)
   Genes: LMOG_02336

34. (3R)-3-Hydroxydecanoyl-[acyl-carrier-protein]:NADP+ oxidoreductase, EC 1.1.1.100, 2.3.1.85, 2.3.1.86
   H(+) + 3-Oxodecanoyl-[acp] + NADPH <=> (3R)-3-Hydroxydecanoyl-[acyl-carrier protein] + NADP(+)  (intracellular)
   Genes: LMOG_00309 or LMOG_01433 or LMOG_01676

35. (3R)-3-Hydroxybutanoyl-[acyl-carrier-protein] hydro-lyase, EC 2.3.1.85, 2.3.1.86, 4.2.1.58, 4.2.1.59, 4.2.1.60, 4.2.1.61
   H2O + trans-Dec-2-enoyl-[acp] <=> (3R)-3-Hydroxydecanoyl-[acyl-carrier protein]  (intracellular)
   Genes: LMOG_02336

36. (3R)-3-Hydroxyoctanoyl-[acyl-carrier-protein]:NADP+ oxidoreductase, EC 1.1.1.100, 2.3.1.85, 2.3.1.86
   H(+) + 3-Oxooctanoyl-[acp] + NADPH <=> (3R)-3-Hydroxyoctanoyl-[acyl-carrier protein] + NADP(+)  (intracellular)
   Genes: LMOG_00309 or LMOG_01433 or LMOG_01676

37. (3R)-3-Hydroxybutanoyl-[acyl-carrier-protein] hydro-lyase, EC 2.3.1.85, 2.3.1.86, 4.2.1.58, 4.2.1.59, 4.2.1.61
   H2O + trans-Oct-2-enoyl-[acp] <=> (3R)-3-Hydroxyoctanoyl-[acyl-carrier protein]  (intracellular)
   Genes: LMOG_02336

38. (3R)-3-Hydroxyhexanoyl-[acyl-carrier-protein]:NADP+ oxidoreductase, EC 1.1.1.100, 2.3.1.85, 2.3.1.86
   H(+) + 3-Oxohexanoyl-[acp] + NADPH <=> (R)-3-Hydroxyhexanoyl-[acp] + NADP(+)  (intracellular)
   Genes: LMOG_00309 or LMOG_01433 or LMOG_01676

39. (3R)-3-Hydroxybutanoyl-[acyl-carrier-protein] hydro-lyase, EC 2.3.1.85, 2.3.1.86, 4.2.1.58, 4.2.1.59
   H2O + trans-Hex-2-enoyl-[acp] <=> (R)-3-Hydroxyhexanoyl-[acp]  (intracellular)
   Genes: LMOG_02336

40. (3R)-3-Hydroxybutanoyl-[acyl-carrier protein]:NADP+ oxidoreductase, EC 1.1.1.100, 2.3.1.85, 2.3.1.86
   H(+) + acetoacetyl-[acyl-carrier protein] + NADPH <=> NADP(+) + (3R)-3-Hydroxybutanoyl-[acyl-carrier protein]  (intracellular)
   Genes: LMOG_00309 or LMOG_01433 or LMOG_01676

41. (3R)-3-Hydroxybutanoyl-[acyl-carrier-protein] hydro-lyase, EC 4.2.1.58, 4.2.1.59
   H2O + But-2-enoyl-[acyl-carrier protein] <=> (3R)-3-Hydroxybutanoyl-[acyl-carrier protein]  (intracellular)
   Genes: LMOG_02336

42. R07765, EC 1.3.1.93
   H(+) + NADH(2-) + (2E)-Octadecenoyl-[acp] <=> Octadecanoyl-[acyl-carrier protein] + NAD(+)  (intracellular)
   Genes: LMOG_00757 or LMOG_00925